Reactions with no subsystem in Lactobacillus plantarum IPLA88
Subsystem of AGORA2 Lactobacillus plantarum IPLA88, a genome-scale metabolic model of Lactobacillus plantarum IPLA88, version 2.01. It holds 1 reaction.

1. bio1
   0.0030965 10-Formyltetrahydrofolate + 0.0030965 2-Demethylmenaquinone 8 + 0.0030965 5-Methyltetrahydrofolate + 0.0030965 acyl carrier protein + 0.025011 Peptidoglycan polymer (n subunits) + 0.0030965 Adenosylcobalamin + 0.42793 L-alanine + 0.0030965 S-Adenosyl-L-methionine + 0.2467 L-arginine + 0.20083 L-asparagine + 0.20083 L-aspartate + 40.1102 ATP + 0.0030965 calcium(2+) + 0.0030965 Chloride + 0.010648 cardiolipin (tetraoctadecanoyl, n-C18:0) + 0.010648 cardiolipin (14-methyl-hexadecanoyl, anteiso-C17) + 0.010648 cardiolipin (15-methyl-hexadecanoyl, iso-C17) + 0.0030965 CoA + 0.0030965 Co2+ + 0.084104 CTP + 0.0030965 Cu2+ + 0.076147 L-cysteine + 0.017816 dATP + 0.014227 dCTP + 0.014227 dGTP + DNA replication + 0.017816 dTTP + 0.0030965 FAD + 0.0030965 Fe2+ + 0.0030965 Fe3+ + 0.21909 L-glutamine + 0.21909 L-glutamate + 0.50987 Glycine + 0.001806 glycerol teichoic acid (n=45), linked, unsubstituted + 0.001806 glycerol teichoic acid (n=45), linked, D-ala substituted + 0.001806 glycerol teichoic acid (n=45), linked, glucose substituted + 0.0030965 Reduced glutathione + 0.13541 GTP + 35.5403 H2O + 0.079264 L-histidine + 0.2418 L-isoleucine + 0.0030965 potassium + 0.37539 L-leucine + 0.28544 L-lysine + 0.1278 L-methionine + 0.0030965 magnesium + 0.0030965 Mn2+ + 0.0030965 Menaquinone 8 + 0.0030965 NAD+ + 0.0030965 NADP+ + 0.010648 phosphatidylethanolamine (dioctadecanoyl, n-C18:0) + 0.010648 Phosphatidylethanolamine (14-methyl-hexadecanoyl, anteiso-C17) + 0.010648 Phosphatidylethanolamine (15-methyl-hexadecanoyl, iso-C17) + 0.010648 Phosphatidylglycerol (dioctadecanoyl, n-C18:0) + 0.010648 Phosphatidylglycerol (14-methyl-hexadecanoyl, anteiso-C17) + 0.010648 Phosphatidylglycerol (15-methyl-hexadecanoyl, iso-C17) + 0.15452 L-phenylalanine + 0.0030965 Protoheme + 0.18435 L-proline + Protein biosynthesis + 0.0030965 Putrescine + 0.0030965 Pyridoxal 5-phosphate + 0.0030965 Ubiquinone-8 + 0.0030965 Riboflavin + RNA transcription + 0.17946 L-serine + 0.0030965 Siroheme + 0.0030965 sulfate + 0.0030965 Spermidine + 0.001885 minor teichoic acid (acetylgalactosamine glucose phosphate, n=30) + 0.0030965 5,6,7,8-Tetrahydrofolate + 0.0030965 Thiamine diphosphate + 0.21107 L-threonine + 0.047202 L-tryptophan + 0.12068 L-tyrosine + 0.025011 Undecaprenyl diphosphate + 0.090832 UTP + 0.35223 L-valine + 0.0030965 Zinc → 0.025011 Peptidoglycan polymer (n-1 subunits) + 40 ADP + 0.0030965 apoprotein + Produced biomass + 0.0030965 Cobinamide + 0.0030965 5,6-Dimethylbenzimidazole + 40 H+ + 39.9969 phosphate + 0.4846 Diphosphate  (cytoplasm)